De Novo Triacylglycerol Biosynthesis TG(18:3(9Z,12Z,15Z)/18:4(6Z,9Z,12Z,15Z)/20:5(5Z,8Z,11Z,14Z,17Z)) (SMP0075848, PW076864)

Organism: Bos taurus
Category: Metabolic
Propagated by homology from PW026616

Summary
A triglyceride (TG, triacylglycerol, TAG, or triacylglyceride) is an ester derived from glycerol and three fatty acids. Triglycerides are the main constituents of body fat in humans and other animals, as well as vegetable fat. They are also present in the blood to enable the bidirectional transference of adipose fat and blood glucose from the liver, and are a major component of human skin oils (Wikipedia). De novo biosynthesis of triglycerides is also known as the phosphatidic acid pathway, and it is mainly associated with the liver and adipose tissue. All membrane-localized enzymes are coloured dark green in the image. First, dihydroxyacetone phosphate (or glycerone phosphate) from glycolysis is used by the cytosolic enzyme glycerol-3-phosphate dehydrogenase [NAD(+)] to synthesize sn-glycerol 3-phosphate. Second, the mitochondrial outer membrane enzyme glycerol-3-phosphate acyltransferase esterifies an acyl-group to the sn-1 position of sn-glycerol 3-phosphate to form 1-acyl-sn-glycerol 3-phosphate (lysophosphatidic acid or LPA). The next three steps are localized to the endoplasmic reticulum membrane. The enzyme 1-acyl-sn-glycerol-3-phosphate acyltransferase converts LPA into phosphatidic acid (1,2-diacyl-sn-glycerol 3-phosphate) by esterifying an acyl-group to the sn-2 position of the glycerol backbone. Next, magnesium-dependent phosphatidate phosphatase catalyzes the conversion of phosphatidic acid into diacylglycerol. Last, the enzyme diacylglycerol O-acyltransferase synthesizes triacylglycerol from diacylglycerol and a fatty acyl-CoA.

Reactions
1. NADH + Dihydroxyacetone phosphate + Hydrogen Ion => NAD + Glycerol 3-phosphate; catalyst: Glycerol-3-phosphate dehydrogenase [NAD(+)], cytoplasmic (GPD1)
2. alpha-Linolenoyl-CoA + Glycerol 3-phosphate => Coenzyme A + LPA(18:3(9Z,12Z,15Z)/0:0); catalyst: Dihydroxyacetone phosphate acyltransferase (GNPAT)
3. Transport: LPA(18:3(9Z,12Z,15Z)/0:0) [Mitochondrial Outer Membrane] => LPA(18:3(9Z,12Z,15Z)/0:0) [Endoplasmic Reticulum Membrane]
4. LPA(18:3(9Z,12Z,15Z)/0:0) + Stearidonoyl-CoA => Coenzyme A + PA(18:3(9Z,12Z,15Z)/18:4(6Z,9Z,12Z,15Z)); catalyst: 1-acyl-sn-glycerol-3-phosphate acyltransferase alpha (AGPAT1)
5. Water + PA(18:3(9Z,12Z,15Z)/18:4(6Z,9Z,12Z,15Z)) => DG(18:3(9Z,12Z,15Z)/18:4(6Z,9Z,12Z,15Z)/0:0) + Phosphate; catalyst: Lipin 1 (LPIN1)
6. Eicosapentaenoyl-CoA + DG(18:3(9Z,12Z,15Z)/18:4(6Z,9Z,12Z,15Z)/0:0) => Coenzyme A + TG(18:3(9Z,12Z,15Z)/18:4(6Z,9Z,12Z,15Z)/20:5(5Z,8Z,11Z,14Z,17Z)); catalyst: Diacylglycerol O-acyltransferase 1 (DGAT1)

Linked pathways
Glycolysis via Dihydroxyacetone phosphate

Proteins
Glycerol-3-phosphate dehydrogenase [NAD(+)], cytoplasmic (GPD1, Q5EA88); Dihydroxyacetone phosphate acyltransferase (GNPAT, A4IF87); Lipin 1 (LPIN1, E1BPE8); Diacylglycerol O-acyltransferase 1 (DGAT1, Q8MK44); 1-acyl-sn-glycerol-3-phosphate acyltransferase alpha (AGPAT1, Q95JH2)

Metabolites
Coenzyme A; DG(18:3(9Z,12Z,15Z)/18:4(6Z,9Z,12Z,15Z)/0:0); Dihydroxyacetone phosphate; Eicosapentaenoyl-CoA; Glycerol 3-phosphate; Hydrogen Ion; LPA(18:3(9Z,12Z,15Z)/0:0); NAD; NADH; PA(18:3(9Z,12Z,15Z)/18:4(6Z,9Z,12Z,15Z)); Phosphate; Stearidonoyl-CoA; TG(18:3(9Z,12Z,15Z)/18:4(6Z,9Z,12Z,15Z)/20:5(5Z,8Z,11Z,14Z,17Z)); Water; alpha-Linolenoyl-CoA

References
PMID 8944226